KBase model GCF_001278075.1, a genome-scale metabolic model of Streptomyces pristinaespiralis: subsystems with one or two reactions
The model file names no subsystems; reactions are grouped by the subsystem or pathway that their identifiers have in BiGG, VMH, KEGG or MetaCyc, so a group may be only a fragment of its pathway.

Biosynthesis of siderophore group nonribosomal peptides
1. Isochorismate pyruvate-hydrolase (rxn02177_c0), EC 3.3.2.1
   H2O + Isochorismate => Pyruvate + 2,3-Dihydroxy-2,3-dihydrobenzoate  (cytosol)
   Genes: SPRI_RS05775 and SPRI_RS30815
2. isochorismate pyruvate-lyase (salicylate-forming) (rxn04454_c0), EC 4.2.99.21
   Isochorismate => Pyruvate + SALC  (cytosol)
   Genes: SPRI_RS09675

Benzoate degradation
1. (S)-3-Hydroxybutanoyl-CoA:NADP+ oxidoreductase (rxn01452_c0), EC 1.1.1.157
   NADP + (S)-3-Hydroxybutyryl-CoA <=> NADPH + H+ + Acetoacetyl-CoA  (cytosol)
   Genes: SPRI_RS12305 and SPRI_RS29610
2. 4-Carboxymethylbut-3-en-4-olide enol-lactonohydrolase (rxn02144_c0), EC 3.1.1.24
   H2O + 3-oxoadipate-enol-lactone => H+ + 3-Oxoadipate  (cytosol)
   Genes: SPRI_RS14875 and SPRI_RS32560 and SPRI_RS06760

Cysteine Metabolism
1. Sulfate adenyltransferase (rxn09240_c0)
   H2O + ATP + GTP + Sulfate <=> Phosphate + PPi + GDP + H+ + APS  (cytosol)
   Genes: SPRI_RS08125 and SPRI_RS08120
2. O3-acetyl-L-serine:thiosulfate 2-amino-2-carboxyethyltransferase (reducing, L-cysteine-forming) (rxn05733_c0), EC 2.5.1.47, 2.5.1.49
   H2S2O3 + O-Acetyl-L-serine + trdrd => Acetate + H+ + Sulfite + L-Cysteine + trdox  (cytosol)
   Genes: SPRI_RS22985

glycerol-3-phosphate to cytochrome bo oxidase electron transfer
1. sn-glycerol 3-phosphate:ubiquinone-8 oxidoreductase (rxn08556_c0), EC 1.1.5.3, 1.1.99.5
   Glycerol-3-phosphate + Ubiquinone-8 => Glycerone-phosphate + Ubiquinol-8  (cytosol)
   Genes: SPRI_RS29285
2. anaerobic glycerol-3-phosphate dehydrogenase (rxn08558_c0), EC 1.1.5.3, 1.1.99.5
   Glycerol-3-phosphate + 2-Demethylmenaquinone 8 => Glycerone-phosphate + 2-Demethylmenaquinol 8  (cytosol)
   Genes: SPRI_RS29285

(aminomethyl)phosphonate degradation
1. diphosphate phosphohydrolase (rxn00001_c0), EC 3.6.1.1
   H2O + PPi => 2 Phosphate + H+  (cytosol)
   Genes: SPRI_RS16870

Methionine Metabolism
1. L-Serine hydro-lyase (adding homocysteine) (rxn00953_c0), EC 4.2.1.22
   L-Serine + Homocysteine <=> H2O + Cystathionine  (cytosol)
   Genes: SPRI_RS22115

Taurine and hypotaurine metabolism
1. ATP:acetate phosphotransferase (rxn00225_c0), EC 2.7.2.1, 2.7.2.15
   ATP + Acetate <=> ADP + Acetylphosphate  (cytosol)
   Genes: SPRI_RS32915 and SPRI_RS12095
2. acetyl-CoA:phosphate acetyltransferase (rxn00173_c0), EC 2.3.1.8
   Phosphate + Acetyl-CoA <=> CoA + Acetylphosphate  (cytosol)
   Genes: SPRI_RS12090

Polycyclic aromatic hydrocarbon degradation
1. 1-hydroxy-2-naphthoate,NADH:oxygen oxidoreductase (2-hydroxylating, decarboxylating) (rxn03906_c0), EC 1.14.13.1, 1.14.13.135
   NADH + O2 + 2 H+ + 1-Hydroxy-2-naphthoate => H2O + NAD + CO2 + 1,2-Naphthalenediol  (cytosol)
   Genes: SPRI_RS09350

Transport, Vacuolar
1. H2Ot5 (rxn05319_c0)
   H2O [cytosol] => H2O [extracellular space]

Purine and Pyrimidine Biosynthesis
1. dihydroorotic acid (menaquinone-8) (rxn08336_c0), EC 1.3.3.1
   S-Dihydroorotate + Menaquinone 8 => Orotate + Menaquinol 8  (cytosol)
   Genes: SPRI_RS30245

Transport, extracellular
1. calcium transport in/out via proton antiporter (rxn05514_c0), EC 2.A.19.-.-
   Ca2+ [cytosol] + H+ [extracellular space] <=> Ca2+ [extracellular space] + H+ [cytosol]
   Genes: SPRI_RS34440

Cyanoamino acid metabolism
1. (5-Glutamyl)-peptide:amino-acid 5-glutamyltransferase (rxn02791_c0), EC 2.3.2.2
   L-Glutamate + L-3-Cyanoalanine <=> H2O + gamma-Glutamyl-beta-cyanoalanine  (cytosol)
   Genes: SPRI_RS06725 and SPRI_RS06605

Vitamin B12 metabolism
1. Precorrin 3A + Oxygen <=> Precorrin 3B (rxn11545_c0)
   0.5 O2 + H+ + Precorrin 3A <=> Precorrin 3B  (cytosol)
   Genes: SPRI_RS25525

Transport, Outer Membrane Porin
1. NMN permease (rxn10181_c0)
   Nicotinamide ribonucleotide [extracellular space] <=> Nicotinamide ribonucleotide [cytosol]
   Genes: SPRI_RS28610
2. Potassium uptake (rxn05206_c0), EC 1.A.1.-.-
   K+ [extracellular space] <=> K+ [cytosol]
   Genes: SPRI_RS24120

glycerol degradation I
1. glycerol transport in/out via diffusion reversible (rxn05581_c0)
   Glycerol [cytosol] <=> Glycerol [extracellular space]
   Genes: SPRI_RS30605 and SPRI_RS36090 and SPRI_RS29295 and SPRI_RS00330

Butirosin and neomycin biosynthesis
1. FMNH2:NAD+ oxidoreductase (rxn03974_c0), EC 1.5.1.-, 1.5.1.29, 1.5.1.39
   NADH + FMN + 2 H+ => NAD + FMNH2  (cytosol)
   Genes: SPRI_RS18070

Teichoic acid biosynthesis
1. trans-hexaprenyltranstransferase (rxn03891_c0), EC 2.5.1.-, 2.5.1.30
   Isopentenyldiphosphate + all-trans-Hexaprenyl diphosphate => PPi + H+ + all-trans-Heptaprenyl diphosphate  (cytosol)
   Genes: SPRI_RS15990

Peptidoglycan Metabolism
1. Undecaprenyl-diphospho-N-acetylmuramoyl-(N-acetylglucosamine)- (rxn03406_c0), EC 6.3.1.2
   ATP + NH3 + Undecaprenyl-diphospho-N-acetylmuramoyl-(N-acetylglucosamine)-L-alanyl-D-glutamyl-L-lysyl-D-alanyl-D-alanine => ADP + Phosphate + H+ + Undecaprenyl-diphospho-N-acetylmuramoyl-(N-acetylglucosamine)-L-alanyl-D-glutaminyl-L-lysyl-D-alanyl-D-alanine  (cytosol)
   Genes: SPRI_RS26330 and SPRI_RS26170

Aminobenzoate degradation
1. Acylamide aminohydrolase (rxn03869_c0), EC 3.5.1.4
   H2O + Benzamide => NH3 + Benzoate  (cytosol)
   Genes: SPRI_RS06695 and SPRI_RS18210
2. 4-Nitrophenyl phosphate phosphohydrolase (rxn02166_c0), EC 3.1.3.1, 3.1.3.2, 3.1.3.41
   H2O + 4-Nitrophenyl phosphate => Phosphate + PNP  (cytosol)
   Genes: SPRI_RS31875 and SPRI_RS08730

superoxide radicals degradation
1. Superoxide:superoxide oxidoreductase (rxn00206_c0), EC 1.15.1.1
   2 H+ + 2 O2- => O2 + H2O2  (cytosol)
   Genes: (SPRI_RS35830 and SPRI_RS00590) or (SPRI_RS01255 and SPRI_RS35165)

superpathway of chorismate metabolism
1. GTP 7,8-8,9-dihydrolase (rxn00299_c0), EC 3.5.4.16
   H2O + GTP => Formate + H+ + 7,8-Dihydroneopterin 3'-triphosphate  (cytosol)
   Genes: SPRI_RS32190 and SPRI_RS16840
2. 1,4-dihydroxy-2-naphthoate octaprenyltransferase (rxn08333_c0), EC 2.5.1.74
   1-4-Dihydroxy-2-naphthoate + Farnesylfarnesylgeraniol => CO2 + PPi + 2-Demethylmenaquinol 8  (cytosol)

Citric Acid Cycle
1. fumarate reductase (rxn08527_c0), EC 1.3.99.1
   Fumarate + Menaquinol 8 <=> Succinate + Menaquinone 8  (cytosol)
   Genes: (SPRI_RS03655 and SPRI_RS13590 and SPRI_RS14845) or (SPRI_RS14835 and SPRI_RS14840) or (SPRI_RS14850 and SPRI_RS03655 and SPRI_RS14845 and SPRI_RS03650 and SPRI_RS13595 and SPRI_RS13590)
2. fumarate reductase (rxn08528_c0), EC 1.3.99.1
   Fumarate + 2-Demethylmenaquinol 8 <=> Succinate + 2-Demethylmenaquinone 8  (cytosol)
   Genes: (SPRI_RS13590 and SPRI_RS14845 and SPRI_RS03655) or (SPRI_RS14835 and SPRI_RS14840) or (SPRI_RS14850 and SPRI_RS03655 and SPRI_RS14845 and SPRI_RS03650 and SPRI_RS13595 and SPRI_RS13590)

Dioxin degradation
1. salicylate,NADH:oxygen oxidoreductase (1-hydroxylating, decarboxylating) (rxn00589_c0), EC 1.14.13.1
   NADH + O2 + 2 H+ + SALC => H2O + NAD + CO2 + Catechol  (cytosol)
   Genes: SPRI_RS09350

Oxidoreduction of electron transfer metabolites
1. NADH dehydrogenase (ubiquinone-8 & 3.5 protons) (rxn10122_c0), EC 1.6.5.3
   NADH [cytosol] + 4.5 H+ [cytosol] + Ubiquinone-8 [cytosol] <=> NAD [cytosol] + 3.5 H+ [extracellular space] + Ubiquinol-8 [cytosol]
   Genes: SPRI_RS15875 and SPRI_RS16065 and SPRI_RS16075 and SPRI_RS15905 and SPRI_RS15890 and SPRI_RS16080 and SPRI_RS16040 and SPRI_RS16020 and SPRI_RS16015 and SPRI_RS15860 and SPRI_RS15900 and SPRI_RS16770 and SPRI_RS15865 and SPRI_RS16030 and SPRI_RS16035 and SPRI_RS16055 and SPRI_RS15880 and SPRI_RS16025 and SPRI_RS16045 and SPRI_RS16060 and SPRI_RS15870 and SPRI_RS15895 and SPRI_RS16070 and SPRI_RS16050

L-lysine biosynthesis V
1. rxn04660 (rxn04660_c0), EC 3.5.1.-
   H2O + N2-Acetyl-L-lysine <=> Acetate + L-Lysine  (cytosol)
   Genes: SPRI_RS17935

Lipids
1. acyl-CoA dehydrogenase (hexadecanoyl-CoA) (rxn05732_c0)
   NADH + H+ + (2E)-Hexadecenoyl-CoA => NAD + Palmitoyl-CoA  (cytosol)
   Genes: SPRI_RS17130

glycerol degradation V
1. Phosphoenolpyruvate:glycerone phosphotransferase (rxn00745_c0), EC 2.7.1.121
   Phosphoenolpyruvate + Glycerone <=> Pyruvate + Glycerone-phosphate  (cytosol)
   Genes: SPRI_RS33810 or SPRI_RS33810 or SPRI_RS33815 or SPRI_RS33820

Glutathione metabolism
1. glutathione gamma-glutamylaminopeptidase (rxn00350_c0), EC 2.3.2.2, 3.4.19.13
   H2O + GSH <=> L-Glutamate + Cys-Gly  (cytosol)
   Genes: SPRI_RS06725 and SPRI_RS06605
2. L-cysteinylglycine dipeptidase (rxn00650_c0), EC 3.4.11.1, 3.4.11.2, 3.4.11.23
   H2O + Cys-Gly <=> Glycine + L-Cysteine  (cytosol)
   Genes: (SPRI_RS04080 and SPRI_RS15535 and SPRI_RS26045) or SPRI_RS26420 or (SPRI_RS24215 and SPRI_RS24185)

heterolactic fermentation
1. rxn11040 (rxn11040_c0), EC 1.1.1.343, 1.1.1.44
   NAD + 6-Phospho-D-gluconate <=> NADH + CO2 + D-Ribulose5-phosphate  (cytosol)
   Genes: SPRI_RS03870 and SPRI_RS18635

ATP biosynthesis
1. F(1)-ATPase (rxn10042_c0), EC 3.6.3.14, 7.1.2.2
   ADP [cytosol] + Phosphate [cytosol] + 4 H+ [extracellular space] <=> H2O [cytosol] + ATP [cytosol] + 3 H+ [cytosol]
   Genes: SPRI_RS12350 and SPRI_RS12340 and SPRI_RS12355 and SPRI_RS12345 and SPRI_RS12360

Carbohydrates and related molecules
1. 6-phospho-beta-glucosidase (rxn09992_c0)
   H2O + Salicin-6P => D-glucose-6-phosphate + Saligenin  (cytosol)
   Genes: SPRI_RS05295

adenosylcobalamin biosynthesis II (aerobic)
1. S-adenosyl-L-methionine:uroporphyrinogen-III C-methyltransferase (rxn05005_c0), EC 2.1.1.107
   S-Adenosyl-L-methionine + UroporphyrinogenIII <=> S-Adenosyl-homocysteine + H+ + Precorrin 1  (cytosol)
   Genes: SPRI_RS29845 and SPRI_RS16470
2. S-adenosyl-L-methionine:precorrin-1 C-methyltransferase (rxn05006_c0), EC 2.1.1.107
   S-Adenosyl-L-methionine + Precorrin 1 <=> S-Adenosyl-homocysteine + Precorrin 2  (cytosol)
   Genes: SPRI_RS16470 and SPRI_RS29845

D-Alanine metabolism
1. alanine racemase (rxn00283_c0), EC 5.1.1.1
   L-Alanine <=> D-Alanine  (cytosol)
   Genes: SPRI_RS15425
2. D-AlanineD-Alanine ligase (ADP-forming) (rxn00851_c0), EC 6.3.2.4
   ATP + 2 D-Alanine => ADP + Phosphate + H+ + Ala-Ala  (cytosol)

Butanoate metabolism
1. Acetoacetate:CoA ligase (AMP-forming) (rxn00988_c0), EC 6.2.1.16
   ATP + CoA + Acetoacetate => PPi + AMP + H+ + Acetoacetyl-CoA  (cytosol)
   Genes: (SPRI_RS07710 and SPRI_RS30640) or (SPRI_RS34505 and SPRI_RS00935 and SPRI_RS28105 and SPRI_RS35490 and SPRI_RS34405 and SPRI_RS35485 and SPRI_RS21465 and SPRI_RS04540 and SPRI_RS03890 and SPRI_RS26660 and SPRI_RS29075 and SPRI_RS21460 and SPRI_RS00980 and SPRI_RS01925 and SPRI_RS01965 and SPRI_RS16175 and SPRI_RS09420 and SPRI_RS05160 and SPRI_RS35440 and SPRI_RS00930 and SPRI_RS21000 and SPRI_RS06200 and SPRI_RS24630 and SPRI_RS34465 and SPRI_RS07710 and SPRI_RS25105 and SPRI_RS21150)

superpathway of methylglyoxal degradation
1. D-lactate dehydrogenase (rxn08783_c0), EC 1.1.-.-, 1.1.2.4, 1.1.5.-
   D-Lactate + Ubiquinone-8 => Pyruvate + Ubiquinol-8  (cytosol)
   Genes: SPRI_RS26725

aerobic respiration I (cytochrome c)
1. dihydronicotinamide adenine dinucleotide-coenzyme Q reductase (rxn08975_c0), EC 1.6.5.2, 1.6.5.3, 1.6.5.9
   NADH + H+ + Ubiquinone-8 => NAD + Ubiquinol-8  (cytosol)
   Genes: SPRI_RS33420 and SPRI_RS22060 and SPRI_RS07315 and SPRI_RS19640 and SPRI_RS34270
2. fumarate reductase complex (i.e. FRD, involved in anaerobic respiration, repressed in aerobic respiration) (rxn09272_c0), EC 1.3.5.1, 1.3.99.1
   Succinate + Ubiquinone-8 <=> Fumarate + Ubiquinol-8  (cytosol)
   Genes: (SPRI_RS03655 and SPRI_RS14845 and SPRI_RS13590) or (SPRI_RS14835 and SPRI_RS14840) or (SPRI_RS14850 and SPRI_RS03655 and SPRI_RS14845 and SPRI_RS03650 and SPRI_RS13595 and SPRI_RS13590)

ophiobolin F biosynthesis
1. geranylgeranyl-diphosphate:isopentenyl-diphosphate transtransferase (rxn05287_c0), EC 2.5.1.81
   Isopentenyldiphosphate + Geranylgeranyl diphosphate => PPi + H+ + pendp  (cytosol)
   Genes: SPRI_RS15990

enterobacterial common antigen biosynthesis
1. UDP-N-acetyl-D-glucosamine:undecaprenyl-phosphate N-acetyl-D-glucosamine phosphotransferase (rxn08040_c0), EC 2.7.8.33
   UDP-N-acetylglucosamine + Undecaprenylphosphate <=> UMP + Undecaprenyl diphospho N-acetyl-glucosamine  (cytosol)
   Genes: SPRI_RS12385

Quinone Biosynthesis
1. PPTT (rxn03892_c0), EC 2.5.1.-, 2.5.1.33
   Isopentenyldiphosphate + pendp => PPi + H+ + all-trans-Hexaprenyl diphosphate  (cytosol)
   Genes: SPRI_RS15990

L-methionine salvage from L-homocysteine
1. S-methylmethionine homocysteine transmethylase (rxn08703_c0), EC 2.1.1.10
   Homocysteine + S-Methyl-L-methionine <=> 2 L-Methionine + H+  (cytosol)
   Genes: SPRI_RS09075

pyruvate fermentation to hexanol (engineered)
1. trans-2-hexenoyl-CoA  reductase (NAD+) (rxn10010_c0), EC 1.3.1.44
   NADH + H+ + (2E)-Hexenoyl-CoA => NAD + Hexanoyl-CoA  (cytosol)
   Genes: SPRI_RS17130

pyruvate to cytochrome bo oxidase electron transfer
1. pyruvic (cytochrome b1) dehydrogenase (rxn09167_c0), EC 1.2.2.2, 1.2.5.1
   H2O + Pyruvate + Ubiquinone-8 => CO2 + Acetate + Ubiquinol-8  (cytosol)
   Genes: SPRI_RS07910

long-chain fatty acid activation
1. acyl-coenzyme A ligase (rxn09449_c0), EC 6.2.1.3
   ATP + CoA + ocdca => PPi + AMP + H+ + strcoa  (cytosol)
   Genes: SPRI_RS34505 and SPRI_RS00935 and SPRI_RS28105 and SPRI_RS35490 and SPRI_RS34405 and SPRI_RS35485 and SPRI_RS21465 and SPRI_RS04540 and SPRI_RS03890 and SPRI_RS26660 and SPRI_RS29075 and SPRI_RS21460 and SPRI_RS00980 and SPRI_RS01925 and SPRI_RS01965 and SPRI_RS16175 and SPRI_RS09420 and SPRI_RS05160 and SPRI_RS35440 and SPRI_RS00930 and SPRI_RS21000 and SPRI_RS06200 and SPRI_RS24630 and SPRI_RS34465 and SPRI_RS07710 and SPRI_RS25105 and SPRI_RS21150
2. acyl-coenzyme A ligase (rxn05736_c0), EC 6.2.1.3
   ATP + CoA + Myristic acid => PPi + AMP + H+ + Myristoyl-CoA  (cytosol)
   Genes: SPRI_RS34505 and SPRI_RS00935 and SPRI_RS28105 and SPRI_RS35490 and SPRI_RS34405 and SPRI_RS35485 and SPRI_RS04540 and SPRI_RS21465 and SPRI_RS03890 and SPRI_RS26660 and SPRI_RS00980 and SPRI_RS21460 and SPRI_RS29075 and SPRI_RS01925 and SPRI_RS01965 and SPRI_RS16175 and SPRI_RS09420 and SPRI_RS05160 and SPRI_RS35440 and SPRI_RS21000 and SPRI_RS06200 and SPRI_RS00930 and SPRI_RS24630 and SPRI_RS34465 and SPRI_RS07710 and SPRI_RS25105 and SPRI_RS21150

Valine, leucine, and isoleucine metabolism
1. 3-Hydroxy-2-methylpropanoate:NAD+ oxidoreductase (rxn01480_c0), EC 1.1.1.31
   NAD + 3-Hydroxyisobutyrate <=> NADH + H+ + 3-Oxo-2-methylpropanoate  (cytosol)
   Genes: (SPRI_RS21325 and SPRI_RS08055) or (SPRI_RS29610 and SPRI_RS06475 and SPRI_RS08770 and SPRI_RS01980 and SPRI_RS05040 and SPRI_RS12305)

Central Metabolism
1. 2-oxoglutarate synthase (rev) (rxn05939_c0), EC 1.2.7.3
   CO2 + H+ + Succinyl-CoA + Reducedferredoxin <=> CoA + 2-Oxoglutarate + Oxidizedferredoxin  (cytosol)
   Genes: SPRI_RS15925 or SPRI_RS15930

Carbon fixation pathways in prokaryotes
1. Succinate:(acceptor) oxidoreductase (rxn00288_c0), EC 1.3.99.1
   Fumarate + FADH2 => FAD + Succinate + H+  (cytosol)
   Genes: SPRI_RS14835 or SPRI_RS14840 or (SPRI_RS14850 and SPRI_RS03655 and SPRI_RS14845 and SPRI_RS03650 and SPRI_RS13595 and SPRI_RS13590)

superpathway of cytosolic glycolysis (plants), pyruvate dehydrogenase and TCA cycle
1. 2-Oxoglutarate dehydrogenase complex (rxn08094_c0), EC 1.2.1.M9, 1.2.4.2, 1.8.1.4
   NAD + CoA + 2-Oxoglutarate <=> NADH + CO2 + Succinyl-CoA  (cytosol)
   Genes: SPRI_RS12755 or SPRI_RS12755

Channel-type facilitator
1. potassium transport out via proton antiport (rxn05596_c0), EC 2.A.37.-.-
   H+ [extracellular space] + K+ [cytosol] <=> H+ [cytosol] + K+ [extracellular space]
   Genes: SPRI_RS09910 and SPRI_RS09905

Styrene degradation
1. AMID5 (rxn03839_c0), EC 3.5.1.4
   H2O + Acrylamide => NH3 + Acrylate  (cytosol)
   Genes: SPRI_RS06695 and SPRI_RS18210

trehalose biosynthesis I
1. UDPglucose:D-glucose-6-phosphate 1-alpha-D-glucosyltransferase (rxn00605_c0), EC 2.4.1.15
   UDP-glucose + D-glucose-6-phosphate <=> UDP + Trehalose 6-phosphate  (cytosol)
   Genes: SPRI_RS20320

Inositol Metabolism
1. rxn03931 (rxn03931_c0), EC 3.7.1.-
   H2O + DKDI => H+ + DKH  (cytosol)
   Genes: SPRI_RS23915

Nucleotide Metabolism
1. adenylate kinase (Inorganic triphosphate) (rxn10052_c0)
   AMP + Triphosphate <=> ADP + PPi  (cytosol)
   Genes: SPRI_RS15540

superpathway of histidine, purine, and pyrimidine biosynthesis
1. (S)-dihydroorotate:quinone oxidoreductase (rxn08335_c0), EC 1.3.3.1, 1.3.5.2
   S-Dihydroorotate + Ubiquinone-8 => Orotate + Ubiquinol-8  (cytosol)
   Genes: SPRI_RS30245

Respiration
1. Ferredoxin:NADP+ oxidoreductase (rxn05937_c0), EC 1.18.1.2
   NADP + H+ + Reducedferredoxin <=> NADPH + Oxidizedferredoxin  (cytosol)
   Genes: SPRI_RS31730 and SPRI_RS24795 and SPRI_RS31570

sedoheptulose bisphosphate bypass
1. ATP:Sedoheptulose 7-phosphate 1-phosphotransferase (rxn01343_c0), EC 2.7.1.11
   ATP + Sedoheptulose7-phosphate <=> ADP + H+ + Sedoheptulose 1,7-bisphosphate  (cytosol)
   Genes: SPRI_RS26720 and SPRI_RS31480 and SPRI_RS12085

Alternate Carbon
1. S-adenosyl-L-methionine:(E)-prop-1-ene-1,2,3-tricarboxylate 2'-O-methyltransferase (rxn04016_c0), EC 2.1.1.144
   S-Adenosyl-L-methionine + trans-Aconitate <=> S-Adenosyl-homocysteine + (E)-3-(Methoxycarbonyl)pent-2-enedioate  (cytosol)
   Genes: SPRI_RS21815

superpathway of purine nucleotides de novo biosynthesis II
1. glycinamide ribonucleotide transformylase (rxn04783_c0), EC 2.1.2.-
   ATP + Formate + GAR => ADP + Phosphate + H+ + N-Formyl-GAR  (cytosol)
   Genes: SPRI_RS17920

pentose phosphate pathway (oxidative branch) I
1. D-glucose-6-phosphate:NADP+ 1-oxidoreductase (rxn00604_c0), EC 1.1.1.363, 1.1.1.49
   NADP + D-glucose-6-phosphate <=> NADPH + H+ + 6-phospho-D-glucono-1-5-lactone  (cytosol)
   Genes: SPRI_RS27805 and SPRI_RS01025 and SPRI_RS35395 and SPRI_RS33020

Fatty acid activation
1. fatty-acid--CoA ligase (octadecenoate) (rxn09448_c0)
   ATP + CoA + octadecenoate => PPi + AMP + Octadecenoyl-CoA  (cytosol)
   Genes: SPRI_RS34505 and SPRI_RS00935 and SPRI_RS28105 and SPRI_RS35490 and SPRI_RS34405 and SPRI_RS35485 and SPRI_RS21465 and SPRI_RS04540 and SPRI_RS03890 and SPRI_RS26660 and SPRI_RS00980 and SPRI_RS21460 and SPRI_RS29075 and SPRI_RS01925 and SPRI_RS01965 and SPRI_RS16175 and SPRI_RS09420 and SPRI_RS05160 and SPRI_RS35440 and SPRI_RS06200 and SPRI_RS21000 and SPRI_RS00930 and SPRI_RS24630 and SPRI_RS34465 and SPRI_RS07710 and SPRI_RS25105 and SPRI_RS21150

L-lysine biosynthesis I
1. L-Aspartate-4-semialdehyde hydro-lyase (adding pyruvate and cyclizing) (rxn01644_c0), EC 4.2.1.52
   Pyruvate + L-Aspartate4-semialdehyde => 2 H2O + H+ + Dihydrodipicolinate  (cytosol)

Threonine and Lysine Metabolism
1. diaminopimelate dehydrogenase (rxn10484_c0)
   NADPH + NH3 + 2 H+ + tetrahydrodipicolinate => NADP + meso-2,6-Diaminopimelate  (cytosol)

Lipid A-core biosynthesis (E. coli K-12)
1. heptosyltransferase I (LPS core synthesis) (rxn08710_c0), EC 2.4.-.-
   3 H+ + kdo2-lipid a + ADP-L-glycero-D-manno-heptose => ADP + heptosyl-kdo2-lipidA  (cytosol)
2. heptosyltransferase II (LPS core synthesis) (rxn08711_c0), EC 2.-.-.-
   ADP-L-glycero-D-manno-heptose + heptosyl-kdo2-lipidA => ADP + heptosyl-heptosyl-kdo2-lipidA  (cytosol)

Fatty acid synthesis
1. Fatty acid biosynthesis (n-C18:0) (rxn10954_c0)
   16 NADPH + 15 H+ + Acetoacetyl-ACP + 7 Malonyl-acyl-carrierprotein- => 8 H2O + 16 NADP + 7 CO2 + 7 ACP + Octadecanoyl-ACP  (cytosol)

superpathway of (Kdo)2-lipid A biosynthesis
1. D-arabinose-5-phosphate aldose-ketose-isomerase (rxn01117_c0), EC 5.3.1.13
   D-Ribulose5-phosphate => D-Arabinose5-phosphate  (cytosol)